Valine, leucine and isoleucine degradation in Secundilactobacillus silagei JCM 19001
Subsystem of Lactobacillus silagei JCM 19001 strain IWT126 (Tjmoutinho/Lactobacillus), a genome-scale metabolic model of Secundilactobacillus silagei JCM 19001. It holds 5 reactions and 5 genes.
The model file names no subsystems; reactions are grouped by the subsystem or pathway that their identifiers have in BiGG, VMH, KEGG or MetaCyc, so a group may be only a fragment of its pathway.

1. (2S,3S)-3-hydroxy-2-methylbutanoyl-CoA:NAD+ oxidoreductase, EC 1.1.1.178, 1.1.1.35
   NAD + 2-methyl-3-hydroxy-butyryl-CoA <=> NADH + H+ + 2-Methylacetoacetyl-CoA  (cytosol)
   Genes: (1302250_._4_._peg_._197 or 1302250_._4_._peg_._2140 or 1302250_._4_._peg_._232) or (1302250_._4_._peg_._197 or 1302250_._4_._peg_._2140 or 1302250_._4_._peg_._232)

2. acetyl-CoA:propanoyl-CoA 2-C-acetyltransferase, EC 2.3.1.16, 2.3.1.9
   Acetyl-CoA + Propionyl-CoA <=> CoA + 2-Methylacetoacetyl-CoA  (cytosol)
   Genes: 1302250_._4_._peg_._1721

3. L-Isoleucine:2-oxoglutarate aminotransferase, EC 2.6.1.42
   2-Oxoglutarate + L-Isoleucine <=> L-Glutamate + 3MOP  (cytosol)
   Genes: 1302250_._4_._peg_._1045

4. L-Valine:2-oxoglutarate aminotransferase, EC 2.6.1.42, 2.6.1.6
   2-Oxoglutarate + L-Valine <=> L-Glutamate + 3-Methyl-2-oxobutanoate  (cytosol)
   Genes: 1302250_._4_._peg_._1045

5. L-Leucine:2-oxoglutarate aminotransferase, EC 2.6.1.42, 2.6.1.6, 2.6.1.67
   2-Oxoglutarate + L-Leucine <=> L-Glutamate + 4MOP  (cytosol)
   Genes: 1302250_._4_._peg_._1045